One subsystem of SRR9205618.asm1 (Gibbons-Lab/2021_microbiome_course_data), a genome-scale metabolic model of an organism or community that the file does not name: 7 reactions and 6 genes.
The model file names no subsystems; reactions are grouped by the subsystem or pathway that their identifiers have in BiGG, VMH, KEGG or MetaCyc, so a group may be only a fragment of its pathway.

- 2,3-Dihydrodipicolinate + H+ + NADH -> NAD+ + 2,3,4,5-Tetrahydrodipicolinate in the cytosol. Dihydrodipicolinate reductase (NADH) reversible (EC 1.3.1.26), encoded by k141_64_176.
- Acetyl-CoA + H2O + 2,3,4,5-Tetrahydrodipicolinate <-> CoA + N-Acetyl-L-2-amino-6-oxopimelate in the cytosol. L-2,3,4,5-tetrahydrodipicolinate N2-acetyltransferase (EC 2.3.1.-, 2.3.1.89), encoded by k141_33_18 or k141_40_4.
- L-Glutamate + N-Acetyl-L-2-amino-6-oxopimelate <-> 2-Oxoglutarate + N6-Acetyl-LL-2,6-diaminoheptanedioate in the cytosol. E N-acetyl-L,L-diaminopimelate aminotransferase (EC 2.6.1.-), encoded by k141_58_172.
- Acetyl-CoA + 2-Oxoglutarate + H2O + 2 H+ <-> CoA + 2 Hydroxybutane 1 2 4 tricarboxylate C7H7O7 in the cytosol. AACT, encoded by k141_28_25.
- 2 Hydroxybutane 1 2 4 tricarboxylate C7H7O7 <-> Homoisocitrate C7H7O7 in the cytosol. HCITI, no gene assigned.
- Homoisocitrate C7H7O7 + NAD+ <-> 2 Oxoadipate + CO2 + 3 H+ + NADH in the cytosol. HICITD, encoded by k141_28_25.
- H2O + N6-Acetyl-LL-2,6-diaminoheptanedioate <-> LL-2,6-Diaminoheptanedioate + Acetate in the cytosol. N-acetyl-L,L-diaminopimelate deacetylase (EC 3.5.1.47), encoded by k141_42_48.

Genes: k141_28_25, k141_58_172, k141_42_48, k141_64_176, k141_33_18, k141_40_4

Subsystem: Lysine biosynthesis